Path2Models BMID000000142555: Purine metabolism
Organism: Helicobacter pylori PeCan18
58 reactions and 36 genes.
The model assigns no subsystems; reactions are grouped by the KEGG pathway of their KEGG reaction, so a group may be only a fragment of its pathway. Arrows are two-way because the pipeline did not curate directions.

1. ATP:D-ribose-5-phosphate diphosphotransferase, EC 2.7.6.1
   H(+) + AMP + 5-phosphoribosyl diphosphate ⇌ ATP + D-ribose 5-phosphate  (intracellular)
   Genes: HPPC18_03650

2. D-Ribose 1,5-phosphomutase, EC 5.4.2.2, 5.4.2.7
   alpha-D-ribose 1-phosphate(2-) ⇌ D-ribose 5-phosphate  (intracellular)
   Genes: HPPC18_05865 or HPPC18_06365

3. 5-Phospho-D-ribosylamine:glycine ligase (ADP-forming), EC 6.3.4.13
   H(+) + N(1)-(5-phospho-D-ribosyl)glycinamide(1-) + ADP + phosphate ⇌ glycine + ATP + 5-phosphonato-D-ribosylaminium(1-)  (intracellular)
   Genes: HPPC18_06060

4. 1-(5'-Phosphoribosyl)-5-amino-4-(N-succinocarboxamide)-imidazole AMP-lyase, EC 4.3.2.2
   (2S)-2-[5-amino-1-(5-O-phosphonato-beta-D-ribosyl)imidazole-4-carboxamido]succinate ⇌ 5-amino-1-(5-phospho-D-ribosyl)imidazole-4-carboxamide(2-) + fumarate(2-)  (intracellular)
   Genes: HPPC18_05515

5. 1-(5'-Phosphoribosyl)-5-amino-4-imidazolecarboxamide:pyrophosphate phosphoribosyltransferase, EC 2.4.2.7
   5-phosphoribosyl diphosphate + 5-amino-4-imidazolecarboxyamide ⇌ diphosphate(3-) + 5-amino-1-(5-phospho-D-ribosyl)imidazole-4-carboxamide(2-)  (intracellular)
   Genes: HPPC18_02745

6. ATP:polynucleotide adenylyltransferase, EC 2.7.7.19, 2.7.7.48, 2.7.7.6
   ATP + A 3'-phosphopolynucleotide ⇌ diphosphate(3-) + A 3'-phosphopolynucleotide  (intracellular)
   Genes: HPPC18_03840 or HPPC18_05965 or HPPC18_06465

7. polyribonucleotide:phosphate adenylyltransferase, EC 2.7.7.8
   A 3'-phosphopolynucleotide + phosphate ⇌ A 3'-phosphopolynucleotide + ADP  (intracellular)
   Genes: HPPC18_06040

8. polyribonucleotide:phosphate guanylyltransferase, EC 2.7.7.8
   A 3'-phosphopolynucleotide + phosphate ⇌ GDP(2-) + A 3'-phosphopolynucleotide  (intracellular)
   Genes: HPPC18_06040

9. GTP:RNA guanylyltransferase (DNA-directed), EC 2.7.7.48, 2.7.7.6
   A 3'-phosphopolynucleotide + GTP ⇌ diphosphate(3-) + A 3'-phosphopolynucleotide  (intracellular)
   Genes: HPPC18_03840 or HPPC18_05965 or HPPC18_06465

10. Deoxyadenosine 5'-triphosphate:DNA deoxynucleotidyltransferase (DNA-directed), EC 2.7.7.7
   diphosphate(3-) + DNA ⇌ dATP + DNA  (intracellular)
   Genes: HPPC18_02110 or HPPC18_02385 or HPPC18_03510 or HPPC18_06125 or HPPC18_06225 or HPPC18_06850 or HPPC18_07250 or HPPC18_07300

11. ATP:dADP phosphotransferase, EC 2.7.4.6
   ATP + dADP ⇌ dATP + ADP  (intracellular)
   Genes: HPPC18_00985

12. dATP:pyruvate 2-O-phosphotransferase, EC 2.7.1.40
   pyruvate + dATP ⇌ H(+) + dADP + phosphoenolpyruvate  (intracellular)
   Genes: HPPC18_00985

13. 2'-Deoxyadenosine 5'-diphosphate:oxidized-thioredoxin 2'-oxidoreductase, EC 1.17.4.1
   thioredoxin + ADP ⇌ thioredoxin disulfide + H2O + dADP  (intracellular)
   Genes: HPPC18_03320 or HPPC18_05395

14. ATP:dAMP phosphotransferase, EC 2.7.4.11, 2.7.4.3
   dADP + ADP ⇌ ATP + dAMP  (intracellular)
   Genes: HPPC18_02960

15. 2'-Deoxyadenosine 5'-monophosphate phosphohydrolase, EC 3.1.3.5
   H2O + dAMP ⇌ 2'-deoxyadenosine + phosphate  (intracellular)
   Genes: HPPC18_04570

16. Deoxyadenosine:orthophosphate ribosyltransferase, EC 2.4.2.1, 2.4.2.4
   adenine + 2-deoxy-alpha-D-ribose 1-phosphate(2-) ⇌ 2'-deoxyadenosine + phosphate  (intracellular)
   Genes: HPPC18_05860

17. ATP:deoxyadenosine 5'-phosphotransferase, EC 2.7.1.74, 2.7.1.76
   H(+) + dAMP + ADP ⇌ ATP + 2'-deoxyadenosine  (intracellular)
   Genes: HPPC18_04570

18. 2'-Deoxyguanosine 5'-diphosphate:oxidized-thioredoxin 2'-oxidoreductase, EC 1.17.4.1
   thioredoxin + GDP(2-) ⇌ thioredoxin disulfide + H2O + dGDP  (intracellular)
   Genes: HPPC18_03320 or HPPC18_05395

19. ATP:dGMP phosphotransferase, EC 2.7.4.12, 2.7.4.8
   dGDP + ADP ⇌ ATP + dGMP(2-)  (intracellular)
   Genes: HPPC18_01620

20. 2'-Deoxyguanosine 5'-monophosphate phosphohydrolase, EC 3.1.3.2, 3.1.3.31, 3.1.3.5, 3.1.3.6, 3.6.1.11
   H2O + dGMP(2-) ⇌ 2'-deoxyguanosine + phosphate  (intracellular)
   Genes: HPPC18_04570

21. Deoxyguanosine:orthophosphate ribosyltransferase, EC 2.4.2.1, 2.4.2.4
   guanine + 2-deoxy-alpha-D-ribose 1-phosphate(2-) ⇌ 2'-deoxyguanosine + phosphate  (intracellular)
   Genes: HPPC18_05860

22. ATP:deoxyguanosine 5'-phosphotransferase, EC 2.7.1.113, 2.7.1.74
   H(+) + dGMP(2-) + ADP ⇌ ATP + 2'-deoxyguanosine  (intracellular)
   Genes: HPPC18_04570

23. ATP:dGDP phosphotransferase, EC 2.7.4.6
   H(+) + ATP + dGDP ⇌ dGTP(3-) + ADP  (intracellular)
   Genes: HPPC18_00985

24. Deoxyguanosine 5'-triphosphate:DNA deoxynucleotidyltransferase (DNA-directed), EC 2.7.7.7
   diphosphate(3-) + DNA ⇌ dGTP(3-) + DNA  (intracellular)
   Genes: HPPC18_02110 or HPPC18_02385 or HPPC18_03510 or HPPC18_06125 or HPPC18_06225 or HPPC18_06850 or HPPC18_07250 or HPPC18_07300

25. dGTP:pyruvate 2-O-phosphotransferase, EC 2.7.1.40
   pyruvate + dGTP(3-) ⇌ H(+) + dGDP + phosphoenolpyruvate  (intracellular)
   Genes: HPPC18_00985

26. ATP:pyruvate 2-O-phosphotransferase, EC 2.7.1.40
   pyruvate + ATP ⇌ H(+) + ADP + phosphoenolpyruvate  (intracellular)
   Genes: HPPC18_00985 or HPPC18_00620

27. GTP:pyruvate 2-O-phosphotransferase, EC 2.7.1.40
   H(+) + pyruvate + GTP ⇌ H(+) + GDP(2-) + phosphoenolpyruvate  (intracellular)
   Genes: HPPC18_00985

28. IMP:L-aspartate ligase (GDP-forming), EC 6.3.4.4
   H(+) + IMP(2-) + L-aspartate(1-) + GTP ⇌ 2 H(+) + GDP(2-) + N(6)-(1,2-dicarboxylatoethyl)-AMP(4-) + phosphate  (intracellular)
   Genes: HPPC18_01275

29. N6-(1,2-dicarboxyethyl)AMP AMP-lyase (fumarate-forming), EC 4.3.2.2
   AMP + fumarate(2-) ⇌ N(6)-(1,2-dicarboxylatoethyl)-AMP(4-)  (intracellular)
   Genes: HPPC18_05515

30. ATP:GMP phosphotransferase, EC 2.7.4.8
   H(+) + GMP(3-) + ATP ⇌ GDP(2-) + ADP  (intracellular)
   Genes: HPPC18_01620

31. ATP:GDP phosphotransferase, EC 2.7.4.6, 2.7.4.8
   H(+) + GTP + ADP ⇌ ATP + GDP(2-)  (intracellular)
   Genes: HPPC18_00985

32. AMP:diphosphate phospho-D-ribosyltransferase, EC 2.4.2.7, 2.4.2.8
   adenine + 5-phosphoribosyl diphosphate ⇌ diphosphate(3-) + AMP  (intracellular)
   Genes: HPPC18_02745

33. Xanthosine-5'-phosphate:ammonia ligase (AMP-forming), EC 6.3.4.1, 6.3.5.2
   2 H(+) + diphosphate(3-) + GMP(3-) + AMP ⇌ NH4(+) + 5'-xanthylate(2-) + ATP  (intracellular)
   Genes: HPPC18_05160

34. inosine-5'-phosphate:NADP+ oxidoreductase (aminating), EC 1.6.6.8, 1.7.1.7
   2 H(+) + GMP(3-) + NADPH ⇌ IMP(2-) + NH4(+) + NADP(+)  (intracellular)
   Genes: HPPC18_04210

35. Inosine 5'-monophosphate phosphohydrolase, EC 3.1.3.1, 3.1.3.31, 3.1.3.5
   inosine + phosphate ⇌ IMP(2-) + H2O  (intracellular)
   Genes: HPPC18_04570

36. IMP:NAD+ oxidoreductase, EC 1.1.1.205
   H(+) + NADH(2-) + 5'-xanthylate(2-) ⇌ IMP(2-) + H2O + NAD(+)  (intracellular)
   Genes: HPPC18_04095

37. Urea amidohydrolase, EC 3.5.1.5
   2 H(+) + urea + H2O ⇌ CO(2) + 2 NH4(+)  (intracellular)
   Genes: HPPC18_00360 or HPPC18_00365

38. Xanthosine-5'-phosphate:L-glutamine amido-ligase (AMP-forming), EC 6.3.4.1, 6.3.5.2
   H2O + 5'-xanthylate(2-) + ATP + L-glutamine zwitterion ⇌ 2 H(+) + diphosphate(3-) + GMP(3-) + AMP + L-glutamate  (intracellular)
   Genes: HPPC18_05160

39. Guanosine 5'-monophosphate phosphohydrolase, EC 3.1.3.1, 3.1.3.2, 3.1.3.25, 3.1.3.31, 3.1.3.5, 3.1.3.6, 3.6.1.11
   guanosine + phosphate ⇌ GMP(3-) + H2O  (intracellular)
   Genes: HPPC18_04570

40. GMP:diphosphate 5-phospho-alpha-D-ribosyltransferase, EC 2.4.2.22, 2.4.2.7, 2.4.2.8
   guanine + 5-phosphoribosyl diphosphate ⇌ diphosphate(3-) + GMP(3-)  (intracellular)
   Genes: HPPC18_03610 or HPPC18_02745

41. XMP:pyrophosphate phosphoribosyltransferase, EC 2.4.2.22, 2.4.2.8
   9H-xanthine + 5-phosphoribosyl diphosphate ⇌ diphosphate(3-) + 5'-xanthylate(2-)  (intracellular)
   Genes: HPPC18_03610

42. Xanthosine 5'-phosphate phosphohydrolase, EC 3.1.3.5
   H2O + 5'-xanthylate(2-) ⇌ xanthosine + phosphate  (intracellular)
   Genes: HPPC18_04570

43. Xanthosine:orthophosphate ribosyltransferase, EC 2.4.2.-, 2.4.2.1
   9H-xanthine + alpha-D-ribose 1-phosphate(2-) ⇌ xanthosine + phosphate  (intracellular)
   Genes: HPPC18_05860

44. ATP:ADP phosphatransferase, EC 2.4.2.12, 2.7.4.6, 3.6.4.10
   ATP + ADP ⇌ ATP + ADP  (intracellular)
   Genes: HPPC18_00985

45. ATP:AMP phosphotransferase, EC 2.7.4.3
   AMP + ATP ⇌ 2 ADP  (intracellular)
   Genes: HPPC18_02960

46. Deoxyinosine:orthophosphate ribosyltransferase, EC 2.4.2.1, 2.4.2.4
   hypoxanthine + 2-deoxy-alpha-D-ribose 1-phosphate(2-) ⇌ phosphate + 2'-deoxyinosine  (intracellular)
   Genes: HPPC18_05860

47. ATP:IDP phosphotransferase, EC 2.7.4.6
   H(+) + ATP + IDP ⇌ ITP(3-) + ADP  (intracellular)
   Genes: HPPC18_00985

48. guanosine 3'-diphosphate 5'-triphosphate 5'-phosphohydrolase, EC 3.6.1.11, 3.6.1.40
   2 H(+) + guanosine 3',5'-bis(diphosphate) + phosphate ⇌ H(+) + guanosine 3'-diphosphate 5'-triphosphate + H2O  (intracellular)
   Genes: HPPC18_01390

49. ATP:GTP 3'-diphosphotransferase, EC 2.7.6.5
   H(+) + AMP + guanosine 3'-diphosphate 5'-triphosphate ⇌ ATP + GTP  (intracellular)
   Genes: HPPC18_03835

50. 2',3'-Cyclic GMP 3'-nucleotidohydrolase, EC 3.1.4.16
   H2O + 2',3'-cyclic GMP ⇌ H(+) + 3'-GMP  (intracellular)
   Genes: HPPC18_00540

51. 2',3'-Cyclic AMP 3'-nucleotidohydrolase, EC 3.1.4.16
   H2O + 2',3'-cyclic AMP ⇌ H(+) + 3'-AMP  (intracellular)
   Genes: HPPC18_00540

52. ATP:dIDP phosphotransferase, EC 2.7.4.6
   dIDP + ATP ⇌ dITP + ADP  (intracellular)
   Genes: HPPC18_00985

53. ATP:adenosine 5'-phosphotransferase, EC 2.7.1.20, 2.7.1.74
   H(+) + AMP + ADP ⇌ adenosine + ATP  (intracellular)
   Genes: HPPC18_04570

54. Adenosine 5'-monophosphate phosphohydrolase, EC 3.1.3.1, 3.1.3.2, 3.1.3.31, 3.1.3.5, 3.1.3.6, 3.6.1.11, 3.6.1.5, 3.6.1.9
   adenosine + phosphate ⇌ AMP + H2O  (intracellular)
   Genes: HPPC18_04570

55. Adenosine:phosphate alpha-D-ribosyltransferase, EC 2.4.2.1, 2.4.2.28
   adenosine + phosphate ⇌ adenine + alpha-D-ribose 1-phosphate(2-)  (intracellular)
   Genes: HPPC18_05860

56. Adenosine ribohydrolase, EC 3.2.2.1, 3.2.2.7, 3.2.2.8
   H2O + adenosine ⇌ adenine + beta-D-ribose  (intracellular)
   Genes: HPPC18_05860

57. inosine:phosphate alpha-D-ribosyltransferase, EC 2.4.2.1, 2.4.2.15, 2.4.2.44
   hypoxanthine + alpha-D-ribose 1-phosphate(2-) ⇌ inosine + phosphate  (intracellular)
   Genes: HPPC18_05860

58. guanosine:phosphate alpha-D-ribosyltransferase, EC 2.4.2.1, 2.4.2.15
   guanine + alpha-D-ribose 1-phosphate(2-) ⇌ guanosine + phosphate  (intracellular)
   Genes: HPPC18_05860